Glycolysis/gluconeogenesis in Escherichia coli DEC5E
Subsystem of AGORA2 Escherichia coli DEC5E, a genome-scale metabolic model of Escherichia coli DEC5E, version 2.01. It holds 36 reactions and 65 genes.

reaction | equation | compartment | EC | gene rule | PMID
6PHBG: 6-phospho-beta-glucosidase | Water + Salicin 6-phosphate => 2-(Hydroxymethyl)phenol + D-Glucose 6-phosphate | cytosol | 3.2.1.86 | WP_000078748.1 or WP_001310226.1 or BC00_RS10310 or WP_000110345.1 | -
G6PI: alpha-D-Glucose 6-phosphate ketol-isomerase | D-Glucose 6-phosphate <=> beta-D-glucose 6-phosphate | cytosol | 5.3.1.9 | WP_000789986.1 or BC00_RS03930 | -
G6PI3: beta-D-Glucose 6-phosphate ketol-isomerase | beta-D-glucose 6-phosphate <=> D-Fructose 6-phosphate | cytosol | 5.3.1.9 | BC00_RS03930 or WP_000789986.1 | -
PFK: Phosphofructokinase | ATP + D-Fructose 6-phosphate => ADP + D-Fructose 1,6-bisphosphate + proton | cytosol | 2.7.1.11 | 868159.3.1902_23.peg or 868159.3.4730_22.peg | -
FBA: Fructose-Bisphosphate Aldolase | D-Fructose 1,6-bisphosphate <=> Dihydroxyacetone phosphate + Glyceraldehyde 3-phosphate | cytosol | 4.1.2.13 | 868159.3.2528_4.peg or 868159.3.3502_5.peg or 868159.3.4173_5.peg | -
TPI: Triose-Phosphate Isomerase | Dihydroxyacetone phosphate <=> Glyceraldehyde 3-phosphate | cytosol | 5.3.1.1 | 868159.3.4734_45.peg | -
GAPD: Glyceraldehyde-3-Phosphate Dehydrogenase | Glyceraldehyde 3-phosphate + Nicotinamide adenine dinucleotide + hydrogenphosphate <=> 3-Phospho-D-glyceroyl phosphate + proton + Nicotinamide adenine dinucleotide - reduced | cytosol | 1.2.1.12, 1.2.1.59 | 868159.3.1963_11.peg or 868159.3.1964_11.peg | -
ACYP: Acylphosphatase | 3-Phospho-D-glyceroyl phosphate + Water => 3-Phospho-D-glycerate + proton + hydrogenphosphate | cytosol | 3.6.1.7 | BC00_RS21390 | -
PGK: Phosphoglycerate Kinase | 3-Phospho-D-glycerate + ATP <=> 3-Phospho-D-glyceroyl phosphate + ADP | cytosol | 2.7.2.3 | 868159.3.3503_30.peg | -
DPGM: Diphosphoglyceromutase | 3-Phospho-D-glyceroyl phosphate <=> 2,3-bisphosphonato-D-glycerate(5-) + proton | cytosol | 5.4.2.4 | BC00_RS14815 or BC00_RS14865 | -
PGM: Phosphoglycerate Mutase | D-Glycerate 2-phosphate <=> 3-Phospho-D-glycerate | cytosol | 5.4.2.1, 5.4.2.11, 5.4.2.12 | 868159.3.4326_34.peg or 868159.3.5344_33.peg or 868159.3.683_33.peg | -
FBP: Fructose-Bisphosphatase | D-Fructose 1,6-bisphosphate + Water => D-Fructose 6-phosphate + hydrogenphosphate | cytosol | 3.1.3.11 | 868159.3.3512_10.peg or 868159.3.4740_10.peg or 868159.3.5101_8.peg | -
PGI: Glucose-6-Phosphate Isomerase | D-Glucose 6-phosphate <=> D-Fructose 6-phosphate | cytosol | 5.3.1.9 | 868159.3.4849_27.peg | -
PGMT: Phosphoglucomutase | D-Glucose 1-phosphate <=> D-Glucose 6-phosphate | cytosol | 5.4.2.2, 5.4.2.5, 5.4.2.8 | BC00_RS23010 or WP_001295675.1 | -
6PHBG2: Salicin 6 phosphate glucohydrolase | Water + Salicin 6-phosphate => 2-(Hydroxymethyl)phenol + beta-D-glucose 6-phosphate | cytosol | 3.2.1.86 | BC00_RS11285 or (WP_001310226.1 or WP_000078748.1 or BC00_RS10310 or WP_000110345.1) or (BC00_RS10310 or WP_000110345.1 or WP_001310226.1 or WP_000078748.1) | -
AB6PGH: Arbutin 6-phosphate glucohydrolase | Arbutin 6-phosphate + Water => D-Glucose 6-phosphate + Hydroquinone | cytosol | 3.2.1.86 | WP_000110345.1 or BC00_RS10310 or WP_000078748.1 or WP_001310226.1 | -
AB6PGH2: Arbutin 6-phosphate glucohydrolase | Arbutin 6-phosphate + Water => beta-D-glucose 6-phosphate + Hydroquinone | cytosol | 3.2.1.86 | BC00_RS11285 or (WP_001310226.1 or WP_000078748.1 or WP_000110345.1 or BC00_RS10310) or (WP_000110345.1 or BC00_RS10310 or WP_000078748.1 or WP_001310226.1) | -
ALCD2x: alcohol dehydrogenase (ethanol) | Ethanol + Nicotinamide adenine dinucleotide <=> Acetaldehyde + proton + Nicotinamide adenine dinucleotide - reduced | cytosol | 1.1.1.1, 1.1.1.71 | (BC00_RS06560 or BC00_RS18370 or BC00_RS02610 or WP_000645200.1 or WP_000061766.1 or BC00_RS24955 or BC00_RS19510) or (BC00_RS24955 or BC00_RS19510 or BC00_RS18370 or BC00_RS02610 or BC00_RS06560 or WP_000645200.1 or WP_000061766.1) | -
ALDD2x: Aldehyde Dehydrogenase (Acetaldehyde, NAD) | Acetaldehyde + Water + Nicotinamide adenine dinucleotide => Acetate + 2 proton + Nicotinamide adenine dinucleotide - reduced | cytosol | 1.2.1.3, 1.2.1.5 | WP_000115918.1 or WP_001075659.1 or WP_000048659.1 or WP_001359414.1 | -
ACS: Acetyl Coenzyme A Synthetase | Acetate + ATP + Coenzyme A => Acetyl-CoA + AMP + Diphosphate | cytosol | 6.2.1.1 | WP_000078195.1 or BC00_RS03700 | -
PDHbr: pyruvate dehydrogenase (dihydrolipoamide) reversible | S-Acetyldihydrolipoamide + Coenzyme A <=> Acetyl-CoA + dihydrolipoamide | cytosol | 2.3.1.12 | BC00_RS01200 | -
PDHc: pyruvate dehydrogenase (dihydrolipoamide dehydrogenase) | dihydrolipoamide + Nicotinamide adenine dinucleotide => proton + lipoamide + Nicotinamide adenine dinucleotide - reduced | cytosol | 1.8.1.4 | BC00_RS01195 or BC00_RS01195 or BC00_RS25095 | -
ALDD8x: aldehyde dehydrogenase D glyceraldehyde NAD | D-Glyceraldehyde + Water + Nicotinamide adenine dinucleotide => D-glycerate + 2 proton + Nicotinamide adenine dinucleotide - reduced | cytosol | - | WP_001359414.1 or WP_001075659.1 or WP_000048659.1 or WP_000115918.1 | -
BGLA1: 6-phospho-beta-glucosidase | 6-Phospho-beta-D-glucosyl-(1,4)-D-glucose + Water => D-Glucose 6-phosphate + D-glucose | cytosol | 3.2.1.86 | (WP_000078748.1 or WP_001310226.1 or BC00_RS10310 or WP_000110345.1) or (WP_000110345.1 or BC00_RS10310 or WP_001310226.1 or WP_000078748.1) | -
GALM1r: aldose 1-epimerase (glucose), reversible | beta D-glucose <=> D-glucose | cytosol | 5.1.3.3 | (WP_001167549.1 or BC00_RS22655) or BC00_RS22640 | -
HEX1: Hexokinase (D-Glucose:ATP) | ATP + D-glucose => ADP + D-Glucose 6-phosphate + proton | cytosol | 2.7.1.1, 2.7.1.2 | BC00_RS13110 or WP_000170364.1 | -
ENO: Enolase | D-Glycerate 2-phosphate <=> Water + Phosphoenolpyruvate | cytosol | 4.2.1.11 | 868159.3.3336_3.peg | -
PYK: Pyruvate Kinase | ADP + proton + Phosphoenolpyruvate => ATP + Pyruvate | cytosol | 2.7.1.40 | 868159.3.1853_36.peg or 868159.3.2102_36.peg | -
LDH_L: L-Lactate Dehydrogenase | L-lactate + Nicotinamide adenine dinucleotide <=> proton + Nicotinamide adenine dinucleotide - reduced + Pyruvate | cytosol | 1.1.1.27 | BC00_RS06480 or BC00_RS06480 | -
PPS: phosphoenolpyruvate synthase | ATP + Water + Pyruvate => AMP + 2 proton + Phosphoenolpyruvate + hydrogenphosphate | cytosol | 2.7.9.2 | WP_000069378.1 or BC00_RS17370 | -
FRUK: fructose-1-phosphate kinase | ATP + D-Fructose 1-phosphate => ADP + D-Fructose 1,6-bisphosphate + proton | cytosol | 2.7.1.56 | (unknown gene and (WP_000091263.1 or BC00_RS14110)) or (BC00_RS22650 or WP_000053415.1) | -
G1PPi: Glucose-1-phosphatase, irreversible | D-Glucose 1-phosphate + Water => D-glucose + hydrogenphosphate | cytosol | - | BC00_RS21225 | -
GLGC: glucose-1-phosphate adenylyltransferase | ATP + D-Glucose 1-phosphate + proton => ADP alpha-D-glucoside(2-) + Diphosphate | cytosol | 2.7.7.27 | unknown gene and (BC00_RS07520 or WP_000253975.1) | -
HEXb: ATPD-glucose 6-phosphotransferase | ATP + beta D-glucose => ADP + beta-D-glucose 6-phosphate + proton | cytosol | 2.7.1.1 | WP_000170364.1 or BC00_RS13110 | -
PEHL: 3-Phospho-D-erythronate hydro-lyase | 3-Phospho-D-erythronate <=> Water + Phosphoenol-4-deoxy-3-tetrulosonate | cytosol | - | WP_001255621.1 or BC00_RS13675 | -
PFK_2: Phosphofructokinase | ATP + D-Tagatose 6-phosphate => ADP + proton + D-Tagatose 1,6-biphosphate | cytosol | 2.7.1.11 | (unknown gene and (BC00_RS14110 or WP_000091263.1)) or BC00_RS04565 or (WP_000053415.1 or BC00_RS22650) | -